Nicotinate and nicotinamide metabolism in Staphylococcus haemolyticus JCSC1435
Subsystem of 279808.8 (emmamglass/PATHGENN), a genome-scale metabolic model of Staphylococcus haemolyticus JCSC1435. It holds 16 reactions and 19 genes.
The model file names no subsystems; reactions are grouped by the subsystem or pathway that their identifiers have in BiGG, VMH, KEGG or MetaCyc, so a group may be only a fragment of its pathway.
Identifiers like cug:C1N91_03625 are KEGG genes, often of other species, which seem to stand in for this genome's matching genes.

- H2O + NAD → AMP + 2 H+ + Nicotinamide ribonucleotide in the cytosol. NAD diphosphatase (EC 3.6.1.22, 3.6.1.9), encoded by cug:C1N91_03625.
- Nicotinamide ribonucleotide + H2O ⇌ Phosphate + N-Ribosylnicotinamide in the cytosol. Nicotinamide ribonucleotide phosphohydrolase (EC 3.1.3.5), encoded by bxi:BK049_03570 or sdp:NCTC12225_02140 or bsm:BSM4216_1279 or hyz:AXW84_04670.
- N-Ribosylnicotinamide + Phosphate ⇌ Nicotinamide + H+ + Ribose 1-phosphate in the cytosol. N-Ribosylnicotinamide:orthophosphate ribosyltransferase (EC 2.4.2.1), encoded by sha:SH0896.
- H2O + Nicotinamide ⇌ NH3 + Niacin in the cytosol. Nicotinamidase (EC 3.5.1.19, 3.5.1.4), encoded by tep:TepRe1_1603.
- Nicotinate D-ribonucleoside + Phosphate ⇌ Niacin + H+ + Ribose 1-phosphate in the cytosol. Nicotinate D-ribonucleoside:orthophosphate ribosyltransferase (EC 2.4.2.1), encoded by sha:SH0896.
- PPi + Nicotinate ribonucleotide ⇌ PRPP + Niacin in the cytosol. Nicotinate Phosphoribosyltransferase (EC 2.4.2.11), encoded by shh:ShL2_00927 or aaxa:NCTC10138_01451.
- H2O + N-Ribosylnicotinamide → beta-D-Ribofuranose + H+ + Nicotinamide in the cytosol. N-ribosylnicotinamide ribohydrolase (EC 3.2.2.-, 3.2.2.1), encoded by sha:SH0769 or ppe:PEPE_0161.
- ATP + N-Ribosylnicotinamide ⇌ ADP + H+ + Nicotinamide ribonucleotide in the cytosol. ATP:N-ribosylnicotinamide 5'-phosphotransferase (EC 2.7.1.22), encoded by smf:Smon_0517.
- ATP + Nicotinamide ribonucleotide ⇌ NAD + PPi in the cytosol. Atp:Nicotinamide-Nucleotide Adenylyltransferase, Nucleus (EC 2.7.7.1, 2.7.7.18), encoded by sha:SH1321 or clt:CM240_1495 or smf:Smon_0517 or mul:MUL_3692.
- H2O + Nicotinamide ribonucleotide ⇌ NH3 + Nicotinate ribonucleotide in the cytosol. Nicotinamide-D-ribonucleotide amidohydrolase (EC 3.5.1.42), encoded by shh:ShL2_01563.
- Nicotinate ribonucleotide + H2O → Phosphate + Nicotinate D-ribonucleoside in the cytosol. Nicotinate D-ribonucleotide phosphohydrolase (EC 3.1.3.5), encoded by bxi:BK049_03570 or sdp:NCTC12225_02140 or bsm:BSM4216_1279 or hyz:AXW84_04670.
- Deamido-NAD + H2O ⇌ AMP + 2 H+ + Nicotinate ribonucleotide in the cytosol. Deamino-NAD+ nucleotidohydrolase (EC 3.6.1.22, 3.6.1.9), encoded by cug:C1N91_03625.
- ATP + Nicotinate ribonucleotide → PPi + Deamido-NAD in the cytosol. Atp:Nicotinamide-Nucleotide Adenylyltransferase, Nucleus (EC 2.7.7.1, 2.7.7.18), encoded by sha:SH1321 or clt:CM240_1495 or smf:Smon_0517 or mul:MUL_3692.
- ATP + NH3 + Deamido-NAD → NAD + PPi + AMP + 2 H+ in the cytosol. Nad(+) Synthetase (EC 6.3.1.5, 6.3.5.1), encoded by sha:SH1040.
- ATP + NAD ⇌ NADP + ADP + H+ in the cytosol. Rxnbwi-19.X (EC 2.7.1.23), encoded by sha:SH1951.
- Iminoaspartate + Glycerone-phosphate → Quinolinate + 2 H2O + Phosphate + H+ in the cytosol. Quinolinate Synthase (EC 2.5.1.72), encoded by saga:M5M_19155.

Genes: sha:SH0896, bxi:BK049_03570, sdp:NCTC12225_02140, bsm:BSM4216_1279, hyz:AXW84_04670, cug:C1N91_03625, sha:SH1321, clt:CM240_1495, smf:Smon_0517, mul:MUL_3692, sha:SH1040, tep:TepRe1_1603, sha:SH1951, shh:ShL2_01563, shh:ShL2_00927, aaxa:NCTC10138_01451, sha:SH0769, ppe:PEPE_0161, saga:M5M_19155